Fatty Acid Metabolism in Mycoplasma verecundum ATCC 27862
Subsystem of EMBL GEMs Mycoplasma verecundum ATCC 27862, a genome-scale metabolic model of Mycoplasma verecundum ATCC 27862. It holds 3 reactions.
The model file names no subsystems; reactions are grouped by the subsystem or pathway that their identifiers have in BiGG, VMH, KEGG or MetaCyc, so a group may be only a fragment of its pathway.

1. Fatty acid oxidation (octadecanoate)
   ATP + 9 CoA + 8 FAD + 8 H2O + 8 NAD+ + Octadecanoate (n-C18:0) => 9 Acetyl-CoA + AMP + 8 FADH2 + 8 H+ + 8 NADH + Diphosphate  (cytosol)

2. Fatty acid synthase  n C181
   4 H+ + Hexadecanoate (n-C16:0) + Malonyl-CoA + 3 NADPH + O2 => CO2 + CoA + 3 H2O + 3 NADP+ + Octadecenoate (n-C18:1)  (cytosol)

3. FAO10
   ATP + 9 CoA + 7 FAD + 8 H2O + 8 NAD+ + Octadecenoate (n-C18:1) => 9 Acetyl-CoA + AMP + 7 FADH2 + 8 H+ + 8 NADH + Diphosphate  (cytosol)